Lactobacillus paracasei subsp. paracasei Lpp123 (Tjmoutinho/Lactobacillus): Nicotinate and nicotinamide metabolism
Organism: Lacticaseibacillus paracasei subsp. paracasei Lpp123
10 reactions and 9 genes.
The model file names no subsystems; reactions are grouped by the subsystem or pathway that their identifiers have in BiGG, VMH, KEGG or MetaCyc, so a group may be only a fragment of its pathway.

- Phosphate + N-Ribosylnicotinamide <=> H+ + Nicotinamide + Ribose 1-phosphate in the cytosol. N-Ribosylnicotinamide:orthophosphate ribosyltransferase (EC 2.4.2.1), encoded by 1256201_._3_._peg_._1981.
- H2O + Nicotinamide => NH3 + Niacin in the cytosol. Nicotinamide amidohydrolase (EC 3.5.1.19, 3.5.1.4), encoded by 1256201_._3_._peg_._1914.
- Phosphate + Nicotinate D-ribonucleoside <=> H+ + Niacin + Ribose 1-phosphate in the cytosol. Nicotinate D-ribonucleoside:orthophosphate ribosyltransferase (EC 2.4.2.1), encoded by 1256201_._3_._peg_._1981.
- PPi + Nicotinate ribonucleotide <=> PRPP + Niacin in the cytosol. Nicotinate D-ribonucleotide:diphosphate phosphoribosyltransferase (EC 2.4.2.11), encoded by 1256201_._3_._peg_._1753 or 1256201_._3_._peg_._752.
- H+ + PRPP + Quinolinate => CO2 + PPi + Nicotinate ribonucleotide in the cytosol. Nicotinate-nucleotide:pyrophosphate phosphoribosyltransferase (carboxylating) (EC 2.4.2.19), encoded by 1256201_._3_._peg_._820.
- ATP + Nicotinate ribonucleotide <=> PPi + Deamido-NAD in the cytosol. ATP:nicotinamide-nucleotide adenylyltransferase (EC 2.7.7.1, 2.7.7.18), encoded by 1256201_._3_._peg_._2663 or 1256201_._3_._peg_._2663.
- ATP + NH3 + Deamido-NAD => NAD + PPi + AMP + 2 H+ in the cytosol. deamido-NAD+:ammonia ligase (AMP-forming) (EC 6.3.1.5, 6.3.5.1), encoded by 1256201_._3_._peg_._2784.
- ATP + N-Ribosylnicotinamide <=> ADP + H+ + Nicotinamide ribonucleotide in the cytosol. ATP:N-ribosylnicotinamide 5'-phosphotransferase (EC 2.7.1.22), encoded by 1256201_._3_._peg_._543.
- ATP + Nicotinamide ribonucleotide <=> NAD + PPi in the cytosol. ATP:nicotinamide-nucleotide adenylyltransferase (EC 2.7.7.1, 2.7.7.18), encoded by 1256201_._3_._peg_._2663.
- ATP + NAD <=> NADP + ADP + H+ in the cytosol. ATP:NAD+ 2'-phosphotransferase (EC 2.7.1.23), encoded by 1256201_._3_._peg_._1715.

Genes: 1256201_._3_._peg_._820, 1256201_._3_._peg_._1914, 1256201_._3_._peg_._2663, 1256201_._3_._peg_._1981, 1256201_._3_._peg_._1753, 1256201_._3_._peg_._752, 1256201_._3_._peg_._543, 1256201_._3_._peg_._1715, 1256201_._3_._peg_._2784